SRR9275519.asm1 (Gibbons-Lab/2021_microbiome_course_data): Amino acids and related molecules
Organism: an organism or community that the file does not name
13 reactions and 9 genes.
The model file names no subsystems; reactions are grouped by the subsystem or pathway that their identifiers have in BiGG, VMH, KEGG or MetaCyc, so a group may be only a fragment of its pathway.

1. Acetylornithine deacetylase, EC 3.5.1.14, 3.5.1.16
   N2-Acetyl-L-ornithine + H2O => Acetate + L Ornithine  (cytosol)
   Genes: k141_45_290

2. Ornithine carbamoyltransferase, EC 2.1.3.3
   Carbamoyl phosphate + L Ornithine <=> L-Citrulline + H+ + Phosphate  (cytosol)
   Genes: k141_31_199

3. Ornithine transacetylase, EC 2.3.1.35
   N2-Acetyl-L-ornithine + L-Glutamate <=> N-Acetyl-L-glutamate + L Ornithine  (cytosol)
   Genes: k141_31_202

4. Dihydroxy acid dehydratase  2 3 dihydroxy 3 methylpentanoate
   (R)-2,3-Dihydroxy-3-methylpentanoate => R 2 Oxo 3 methylpentanoate + H2O  (cytosol)
   Genes: k141_20_11

5. Isoleucine dehydrogenase, EC 1.4.1.20, 1.4.1.9
   H2O + L-Isoleucine + NAD+ <=> R 2 Oxo 3 methylpentanoate + H+ + NADH + Ammonium  (cytosol)

6. Imidazole glycerol 3 phosphate synthase, EC 2.4.2.-, 4.1.3.-
   L-Glutamine + 5-[(5-phospho-1-deoxyribulos-1-ylamino)methylideneamino]-1-(5-phosphoribosyl)imidazole-4-carboxamide => 5-Amino-1-(5-Phospho-D-ribosyl)imidazole-4-carboxamide + D-erythro-1-(Imidazol-4-yl)glycerol 3-phosphate + L-Glutamate + H+  (cytosol)
   Genes: k141_46_25 or (k141_26_75 and k141_46_25)

7. Imidazoleglycerol phosphate dehydratase, EC 4.2.1.19
   D-erythro-1-(Imidazol-4-yl)glycerol 3-phosphate => H2O + 3-(Imidazol-4-yl)-2-oxopropyl phosphate  (cytosol)
   Genes: k141_26_73

8. L methionine R oxide reductase  trdrd
   L methionine R oxide + Reduced thioredoxin => H2O + L-Methionine + Oxidized thioredoxin  (cytosol)

9. L methionine S oxide reductase  trdrd, EC 1.8.4.13, 1.8.4.14
   L Methionine S oxide + Reduced thioredoxin => H2O + L-Methionine + Oxidized thioredoxin  (cytosol)

10. Phosphoribosyl AMP cyclohydrolase, EC 3.5.4.19
   H2O + 1-(5-Phosphoribosyl)-AMP => 1-(5-Phosphoribosyl)-5-[(5-phosphoribosylamino)methylideneamino]imidazole-4-carboxamide  (cytosol)
   Genes: k141_46_24

11. Sulfinoalanine decarboxylase, EC 4.1.1.15, 4.1.1.29
   L-Cysteate + H+ => CO2 + Taurine  (cytosol)

12. O succinylhomoserine lyase  methanethiol, EC 4.2.99.9
   Methanethiol + O-Succinyl-L-homoserine => H+ + L-Methionine + Succinate  (cytosol)
   Genes: k141_45_23

13. Tryptophanase  L cysteine, EC 4.4.1.1, 4.4.1.28, 4.4.1.8
   L-Cysteine + H2O => Hydrogen sulfide + Ammonium + Pyruvate  (cytosol)
   Genes: k141_45_23